Pathway: Biotin metabolism - Burkholderia gladioli BSR3
KEGG pathway bgd00780
Organism: Burkholderia gladioli BSR3 (Prokaryotes > Bacteria > Betaproteobacteria > Burkholderia)
Derived from the reference map by orthology, which does not show that the pathway is active here.
Only part of this genome's gene assignments is listed here.
Class: Metabolism > Metabolism of cofactors and vitamins

Biotin (vitamin H or vitamin B7) is the essential cofactor of biotin-dependent carboxylases, such as pyruvate carboxylase and acetyl-CoA carboxylase. Mammals cannot synthesize biotin, while in bacteria, fungi, and plants it is synthesized from pimelate thioester through different pathways. In E. coli and many organisms, pimelate thioester is derived from malonyl-ACP. The pathway starts with the methylation to malonyl-ACP methyl ester, followed by the fatty acid chain elongation cycle to form pimeloyl-ACP methyl ester, which is then demethylated to form pimeloyl-ACP. Pimeloyl-ACP is converted to biotin through the final four steps in the biotin bicyclic ring assembly, which are conserved among biotin-producing organisms. In B. subtilis, biotin is derived from pimeloyl-ACP formed by oxidative cleavage of long-chain acyl-ACPs. Some bacteria synthesize biotin from pimeloyl-CoA derived from pimelate. Biotin is covalently attached to biotin-dependent carboxylase by biotin protein ligase, also known as holocarboxylase synthase in mammals, to form an active holocarboxylase. After degradation of the biotinylated carboxylase into biocytin, it is further degraded by biotinidase to release free biotin, which is recycled in holocarboxylase synthesis. Biotin is catabolized by beta-oxidation of the valeric acid side chain or oxidation of sulfur in the heterocyclic ring.

Biotin biosynthesis, pimeloyl-ACP/CoA => biotin (module M00123, complete in this genome):
1. Pimeloyl-[acyl-carrier protein] => 8-Amino-7-oxononanoate. Pimeloyl-[acyl-carrier protein] + L-Alanine <=> 8-Amino-7-oxononanoate + Acyl-carrier protein + CO2 (R10124, EC 2.3.1.47). Catalysed by 8-amino-7-oxononanoate synthase: bgla_1g36240.
2. New starting compound: Pimeloyl-CoA => 8-Amino-7-oxononanoate. Pimeloyl-CoA + L-Alanine <=> 8-Amino-7-oxononanoate + CoA + CO2 (R03210, EC 2.3.1.47). Catalysed by 8-amino-7-oxononanoate synthase: bgla_1g36240.
3. 8-Amino-7-oxononanoate => 7,8-Diaminononanoate. S-Adenosyl-L-methionine + 8-Amino-7-oxononanoate <=> S-Adenosyl-4-methylthio-2-oxobutanoate + 7,8-Diaminononanoate (R03231, EC 2.6.1.62). Catalysed by adenosylmethionine---8-amino-7-oxononanoate aminotransferase: bgla_1g36230.
4. 7,8-Diaminononanoate => Dethiobiotin. Reaction R03182.
5. Dethiobiotin => Biotin. Reaction R01078.

Further reactions:
- 3-Ketoglutaryl-[acp] methyl ester => 3-Hydroxyglutaryl-[acp] methyl ester. 3-Ketoglutaryl-[acp] methyl ester + NADPH + H+ <=> 3-Hydroxyglutaryl-[acp] methyl ester + NADP+ (R10116, EC 1.1.1.100). Catalysed by 3-oxoacyl-[acyl-carrier protein] reductase: bgla_1g10410, bgla_1g15240, bgla_1g26350, bgla_1g31130, bgla_2g04610, bgla_2g15190.
- 3-Ketopimeloyl-[acp] methyl ester => 3-Hydroxypimeloyl-[acp] methyl ester. 3-Ketopimeloyl-[acp] methyl ester + NADPH + H+ <=> 3-Hydroxypimeloyl-[acp] methyl ester + NADP+ (R10120, EC 1.1.1.100). Catalysed by 3-oxoacyl-[acyl-carrier protein] reductase: bgla_1g10410, bgla_1g15240, bgla_1g26350, bgla_1g31130, bgla_2g04610, bgla_2g15190.

Modules complete in this genome:
- Biotin biosynthesis, pimeloyl-ACP/CoA => biotin (M00123)
